One subsystem of P3_A9 (Mvgnu/glyclact), a genome-scale metabolic model of an organism or community that the file does not name: 3 reactions and 2 genes.
The model file names no subsystems; reactions are grouped by the subsystem or pathway that their identifiers have in BiGG, VMH, KEGG or MetaCyc, so a group may be only a fragment of its pathway.

- Pyridoxamine + Pyruvate <-> L-Alanine + Pyridoxal in the cytosol. Pyridoxamine-pyruvic transaminase, no gene assigned.
- H+ + NADPH + Pyridoxal -> NADP+ + Pyridoxine in the cytosol. Pyridoxine:NADP+ 4-oxidoreductase (EC 1.1.1.65), encoded by IEIDKBMP_02421.
- O2 + Pyridoxine -> Hydrogen peroxide + Pyridoxal in the cytosol. Pyridoxine oxidase (EC 1.1.3.12, 1.4.3.5), encoded by IEIDKBMP_01883.

Genes: IEIDKBMP_01883, IEIDKBMP_02421

Subsystem: Vitamin B6 metabolism